Thermotoga_maritima_MSB8_SEED_model (Waschina/gapseqEval): genome-scale metabolic model of Thermotoga maritima MSB8
File GCF_000008545_1.sbml in the GitHub repository Waschina/gapseqEval.

The model has 981 reactions, 1121 metabolites and 416 genes. Metabolites by compartment: cytosol_0 991, extracellular_0 130.
The model file names no subsystems; reactions are grouped by the subsystem or pathway that their identifiers have in BiGG, VMH, KEGG or MetaCyc, so a group may be only a fragment of its pathway.

Subsystems (reactions, genes):
- Reactions with no subsystem: 288, 166
- Transport: 68, 24
- Exchange and demand reactions: 67, 0
- Purine metabolism: 38, 27
- Pyrimidine metabolism: 28, 26
- Cysteine and methionine metabolism: 18, 15
- Arginine and proline metabolism: 18, 13
- Lipopolysaccharide biosynthesis: 18, 1
- Glycine, serine and threonine metabolism: 17, 21
- Porphyrin and chlorophyll metabolism: 16, 3
- Phenylalanine, tyrosine and tryptophan biosynthesis: 15, 12
- Glycolysis / Gluconeogenesis: 14, 13
- Galactose metabolism: 14, 11
- Nicotinate and nicotinamide metabolism: 14, 13
- Amino sugar and nucleotide sugar metabolism: 14, 13
- Pentose phosphate pathway: 14, 14
- Histidine metabolism: 13, 12
- Terpenoid backbone biosynthesis: 13, 10
- Fatty acid biosynthesis: 13, 4
- Alanine, aspartate and glutamate metabolism: 13, 12
- Folate biosynthesis: 11, 7
- Pentose and glucuronate interconversions: 11, 11
- One carbon pool by folate: 11, 7
- Pantothenate and CoA biosynthesis: 10, 8
- Ubiquinone and other terpenoid-quinone biosynthesis: 10, 2
- Riboflavin metabolism: 8, 5
- Glycerophospholipid metabolism: 8, 6
- Propanoate metabolism: 7, 7
- Lysine biosynthesis: 7, 4
- Valine, leucine and isoleucine biosynthesis: 7, 5
- Fructose and mannose metabolism: 7, 7
- Streptomycin biosynthesis: 7, 4
- Peptidoglycan biosynthesis: 6, 4
- Starch and sucrose metabolism: 6, 8
- Vitamin B6 metabolism: 6, 3
- Anthocyanin biosynthesis: 6, 1
- Tryptophan metabolism: 6, 2
- Citrate cycle (TCA cycle): 5, 5
- Thiamine metabolism: 5, 3
- Glyoxylate and dicarboxylate metabolism: 5, 6
- Naphthalene degradation: 5, 1
- Pyruvate metabolism: 5, 5
- Sphingolipid metabolism: 4, 4
- Methane metabolism: 4, 4
- Phenylalanine metabolism: 4, 3
- beta-Alanine metabolism: 4, 4
- Nitrogen metabolism: 4, 3
- Glycerolipid metabolism: 4, 5
- Atrazine degradation: 4, 2
- Geraniol degradation: 3, 1
- Carbon fixation in photosynthetic organisms: 3, 5
- Valine, leucine and isoleucine degradation: 3, 1
- Lysine degradation: 3, 2
- Glutathione metabolism: 3, 1
- D-Glutamine and D-glutamate metabolism: 3, 1
- Limonene and pinene degradation: 2, 1
- Tropane, piperidine and pyridine alkaloid biosynthesis: 2, 2
- Taurine and hypotaurine metabolism: 2, 2
- Inositol phosphate metabolism: 2, 1
- Aminobenzoate degradation: 2, 2
- Ether lipid metabolism: 2, 1
- superpathway of chorismate metabolism: 2, 1
- Polycyclic aromatic hydrocarbon degradation: 2, 1
- Butanoate metabolism: 2, 2
- sophoraflavanone G biosynthesis: 2, 2
- Carotenoid biosynthesis: 2, 1
- Glycosphingolipid biosynthesis - ganglio series: 2, 3
- Zeatin biosynthesis: 2, 1
- Drug metabolism - other enzymes: 2, 2
- Lipid A-core biosynthesis (E. coli K-12): 2, 0
- superpathway of purines degradation in plants: 1, 1
- homospermidine biosynthesis: 1, 1
- (aminomethyl)phosphonate degradation: 1, 1
- Phosphonate and phosphinate metabolism: 1, 1
- pyruvate fermentation to opines: 1, 1
- fructan biosynthesis: 1, 1
- glycerol degradation I: 1, 1
- citrate lyase activation: 1, 1
- Clavulanic acid biosynthesis: 1, 1
- Lipoic acid metabolism: 1, 1
- Indole alkaloid biosynthesis: 1, 1
- Selenocompound metabolism: 1, 1
- rubber biosynthesis: 1, 1
- heterolactic fermentation: 1, 1
- superpathway of phospholipid biosynthesis II (plants): 1, 1
- ATP biosynthesis: 1, 7
- lactose degradation II: 1, 2
- ophiobolin F biosynthesis: 1, 2
- Ascorbate and aldarate metabolism: 1, 1
- Benzoate degradation: 1, 1
- L-lysine biosynthesis V: 1, 1
- Sesquiterpenoid and triterpenoid biosynthesis: 1, 1
- Styrene degradation: 1, 1
- sedoheptulose bisphosphate bypass: 1, 1
- pentose phosphate pathway (oxidative branch) I: 1, 1
- Monoterpenoid biosynthesis: 1, 1
- 2'-deoxymugineic acid phytosiderophore biosynthesis: 1, 1
- L-isoleucine degradation I: 1, 0
- long-chain fatty acid activation: 1, 0
- D-Alanine metabolism: 1, 0
- superpathway of (Kdo)2-lipid A biosynthesis: 1, 0
- L-leucine degradation I: 1, 0
- Tyrosine metabolism: 1, 0

Biomass reaction GramNegativeBiomass auto biomass: 0.00309647 Putrescine + 0.0472019 L-Tryptophan + 0.010648 Stearoylcardiolipin (B. subtilis) + 0.00309647 Fe2+ + 0.0908319 UTP + 0.00309647 fe3 + 0.010648 Dianteisoheptadecanoylphosphatidylethanolamine + 0.427934 L-Alanine + 0.010648 Phosphatidylglycerol dioctadecanoyl + 0.00309647 5-Methyltetrahydrofolate + Protein biosynthesis + 35.5403 H2O + 0.00309647 NADP + 0.219088 L-Glutamine + 0.010648 Anteisoheptadecanoylcardiolipin (B. subtilis) + 0.00309647 Spermidine + 0.179456 L-Serine + 0.00309647 Siroheme + 0.00309647 Co2+ + 0.010648 Diisoheptadecanoylphosphatidylglycerol + 0.00309647 Ca2+ + 0.0148197 dGTP + 0.00309647 Calomide + 0.00309647 FAD + 0.241799 L-Isoleucine + 0.00309647 NAD + 0.010648 Isoheptadecanoylcardiolipin (B. subtilis) + 0.00309647 TPP + 0.285438 L-Lysine + 0.120677 L-Tyrosine + 0.50987 Glycine + 0.0792636 L-Histidine + 0.00309647 CoA + 0.0761465 L-Cysteine + 0.00309647 Cl- + 0.127801 L-Methionine + 0.00309647 Ubiquinone-8 + 0.00309647 Mg + 0.0250106 Peptidoglycan polymer (n subunits) + 0.0172229 dATP + 0.00309647 Tetrahydrofolate + 0.219088 L-Glutamate + 0.200831 L-Aspartate + 0.375389 L-Leucine + 0.00309647 ACP + 0.246697 L-Arginine + 0.00309647 10-Formyltetrahydrofolate + 0.00309647 Menaquinone 8 + 0.0250106 Bactoprenyl diphosphate + 0.00309647 Pyridoxal phosphate + 0.00309647 Riboflavin + 0.010648 phosphatidylethanolamine dioctadecanoyl + 0.211073 L-Threonine + 0.00309647 Cu2+ + 0.00309647 Sulfate + 0.00309647 GSH + 0.154519 L-Phenylalanine + DNA replication + 0.010648 Diisoheptadecanoylphosphatidylethanolamine + 0.00309647 Mn2+ + 0.200831 L-Asparagine + RNA transcription + 0.00309647 S-Adenosyl-L-methionine + 0.0250106 core oligosaccharide lipid A + 0.00309647 Heme + 0.0148197 dCTP + 0.0841036 CTP + 0.135407 GTP + 0.0172229 TTP + 0.00309647 2-Demethylmenaquinone 8 + 40.1102 ATP + 0.010648 Dianteisoheptadecanoylphosphatidylglycerol + 0.00309647 Zn2+ + 0.352233 L-Valine + 0.00309647 K+ + 0.184355 L-Proline => 0.484603 PPi + Biomass + 39.9969 Phosphate + 40 ADP + 0.0250106 Peptidoglycan polymer (n-1 subunits) + 40 H+ + 0.00309647 Dimethylbenzimidazole + 0.00309647 apo-ACP + 0.00309647 Cobinamide